Amino sugar and nucleotide sugar metabolism in Roseburia intestinalis M50/1
Subsystem of Path2Models BMID000000142617, a genome-scale metabolic model of Roseburia intestinalis M50/1. It holds 28 reactions and 36 genes.
The model assigns no subsystems; reactions are grouped by the KEGG pathway of their KEGG reaction, so a group may be only a fragment of its pathway. Arrows are two-way because the pipeline did not curate directions.

- H(+) + GDP-4-dehydro-6-deoxy-alpha-D-mannose(2-) + NADPH <-> GDP-beta-L-fucose(2-) + NADP(+) in the intracellular. GDP-L-fucose:NADP+ 4-oxidoreductase (3,5-epimerizing) (EC 1.1.1.271), encoded by ROI_08280.
- H(+) + UDP-N-acetyl-3-O-(1-carboxylatovinyl)-alpha-D-glucosamine + NADPH <-> NADP(+) + UDP-N-acetyl-alpha-D-muramate in the intracellular. UDP-N-acetylmuramate:NADP+ oxidoreductase (EC 1.1.1.158), encoded by ROI_30030.
- H(+) + NADH(2-) + UDP-N-acetyl-3-O-(1-carboxylatovinyl)-alpha-D-glucosamine <-> UDP-N-acetyl-alpha-D-muramate + NAD(+) in the intracellular. UDP-N-acetylmuramate:NADP+ oxidoreductase (EC 1.1.1.158), encoded by ROI_30030.
- H2O + UDP-D-glucose(2-) + 2 NAD(+) <-> 3 H(+) + 2 NADH(2-) + UDP-alpha-D-glucuronate(3-) in the intracellular. UDP-glucose:NAD+ 6-oxidoreductase (EC 1.1.1.22), encoded by ROI_08330.
- H2O + GDP-4-dehydro-6-deoxy-alpha-D-mannose(2-) <-> GDP-alpha-D-mannose in the intracellular. GDP-mannose 4,6-hydro-lyase (GDP-4-dehydro-6-deoxy-D-mannose-forming) (EC 4.2.1.47), encoded by ROI_08270.
- UDP-D-glucose(2-) <-> UDP-alpha-D-galactose in the intracellular. UDP-glucose 4-epimerase (EC 5.1.3.2), encoded by ROI_04580 or ROI_04940 or ROI_21590.
- alpha-D-galactose 1-phosphate(2-) + UDP-D-glucose(2-) <-> alpha-D-glucose 1-phosphate(2-) + UDP-alpha-D-galactose in the intracellular. UDP-glucose:alpha-D-galactose-1-phosphate uridylyltransferase (EC 2.7.7.12), encoded by ROI_38020.
- alpha-D-glucose 6-phosphate(2-) <-> alpha-D-glucose 1-phosphate(2-) in the intracellular. alpha-D-Glucose 1-phosphate 1,6-phosphomutase (EC 5.4.2.10, 5.4.2.2, 5.4.2.5, 5.4.2.6, 5.4.2.8), encoded by ROI_36270.
- H(+) + ATP + alpha-D-glucose 1-phosphate(2-) <-> diphosphate(3-) + ADP-D-glucose in the intracellular. ATP:alpha-D-glucose-1-phosphate adenylyltransferase (EC 2.7.7.27), encoded by ROI_15570 or ROI_15580.
- H(+) + diphosphate(3-) + UDP-N-acetyl-alpha-D-glucosamine(2-) <-> H(+) + UTP (3-) + N-acetyl-alpha-D-glucosamine 1-phosphate(2-) in the intracellular. UTP:N-acetyl-alpha-D-glucosamine-1-phosphate uridylyltransferase (EC 2.7.7.23), encoded by ROI_15600 or ROI_41240.
- H(+) + CoA + N-acetyl-alpha-D-glucosamine 1-phosphate(2-) <-> acetyl-CoA(4-) + alpha-D-glucosamine 1-phosphate(1-) in the intracellular. Acetyl-CoA:D-glucosamine-1-phosphate N-acetyltransferase (EC 2.3.1.157), encoded by ROI_15600.
- H(+) + CoA + N-acetyl-D-glucosamine 6-phosphate <-> acetyl-CoA(4-) + 2-ammonio-2-deoxy-D-glucopyranose 6-phosphate(1-) in the intracellular. acetyl-CoA:D-glucosamine-6-phosphate N-acetyltransferase (EC 2.3.1.4), encoded by ROI_06910.
- L-glutamine zwitterion + beta-D-fructofuranose 6-phosphate(2-) <-> 2-ammonio-2-deoxy-D-glucopyranose 6-phosphate(1-) + L-glutamate in the intracellular. L-glutamine:D-fructose-6-phosphate isomerase (deaminating) (EC 2.6.1.16), encoded by ROI_36100 or ROI_06900 or ROI_33790.
- H2O + 2-ammonio-2-deoxy-D-glucopyranose 6-phosphate(1-) <-> NH4(+) + beta-D-fructofuranose 6-phosphate(2-) in the intracellular. D-glucosamine-6-phosphate aminohydrolase (ketol isomerizing) (EC 3.5.99.6), encoded by ROI_06900 or ROI_33790 or ROI_36100.
- beta-D-fructofuranose 6-phosphate(2-) <-> alpha-D-glucose 6-phosphate(2-) in the intracellular. alpha-D-Glucose 6-phosphate ketol-isomerase (EC 5.3.1.9), encoded by ROI_06920.
- H(+) + alpha-D-glucose 6-phosphate(2-) + ADP <-> ATP + alpha-D-glucose in the intracellular. ATP:alpha-D-glucose 6-phosphotransferase (EC 2.7.1.1, 2.7.1.2), encoded by ROI_01310 or ROI_01400 or ROI_25600.
- an oligophosphate + alpha-D-glucose <-> an oligophosphate + alpha-D-glucose 6-phosphate(2-) in the intracellular. Polyphosphate:D-glucose 6-phosphotransferase (EC 2.7.1.63), encoded by ROI_01310 or ROI_01400 or ROI_25600.
- H(+) + ADP + beta-D-fructofuranose 6-phosphate(2-) <-> beta-D-fructofuranose + ATP in the intracellular. ATP:D-fructose 6-phosphotransferase (EC 2.7.1.1, 2.7.1.4), encoded by ROI_33930 or ROI_38280.
- H2O + N-acetyl-D-glucosamine 6-phosphate <-> acetate + 2-ammonio-2-deoxy-D-glucopyranose 6-phosphate(1-) in the intracellular. N-Acetyl-D-glucosamine-6-phosphate amidohydrolase (EC 3.5.1.25), encoded by ROI_06910.
- alpha-D-glucosamine 1-phosphate(1-) <-> 2-ammonio-2-deoxy-D-glucopyranose 6-phosphate(1-) in the intracellular. D-Glucosamine 1-phosphate 1,6-phosphomutase (EC 5.4.2.10, 5.4.2.2), encoded by ROI_04390.
- H(+) + diphosphate(3-) + UDP-alpha-D-galactose <-> H(+) + UTP (3-) + alpha-D-galactose 1-phosphate(2-) in the intracellular. UTP:alpha-D-galactose-1-phosphate uridylyltransferase (EC 2.7.7.10), encoded by ROI_38020.
- H(+) + alpha-D-galactose 1-phosphate(2-) + ADP <-> ATP + D-galactopyranose in the intracellular. ATP:D-galactose 1-phosphotransferase (EC 2.7.1.6), encoded by ROI_38010.
- UDP-N-acetyl-alpha-D-glucosamine(2-) + phosphoenolpyruvate <-> UDP-N-acetyl-3-O-(1-carboxylatovinyl)-alpha-D-glucosamine + phosphate in the intracellular. Phosphoenolpyruvate:UDP-N-acetyl-D-glucosamine 1-carboxyvinyl-transferase (EC 2.5.1.7), encoded by ROI_15660.
- N-acetyl-D-glucosamine 6-phosphate <-> N-acetyl-D-mannosamine-6-phosphate in the intracellular. N-Acetyl-D-glucosamine 6-phosphate 2-epimerase (EC 5.1.3.9), encoded by ROI_25660.
- N,N'-diacetylchitobiose + H2O <-> 2 N-acetyl-D-glucosamine in the intracellular. chitobiose N-acetylglucosaminohydrolase (EC 3.2.1.52), encoded by ROI_35740.
- 2 H(+) + N-acetyl-D-glucosamine 6-phosphate + Protein histidine <-> N-acetyl-D-glucosamine + Protein N(pi)-phospho-L-histidine in the intracellular. Protein-N(pai)-phosphohistidine:sugar N(pai)-phosphotransferase (EC 2.7.1.69), encoded by ROI_19160.
- H2O + 1,4-beta-D-Xylan <-> D-xylose + 1,4-beta-D-Xylan in the intracellular. D-xylose xylohydrolase (EC 3.2.1.37), encoded by ROI_22640 or ROI_23910 or ROI_32790 or ROI_33050 or ROI_37890.
- H2O + Arabinan <-> L-arabinopyranose + Arabinan in the intracellular. alpha-L-arabinan arabinofuranohydrolase (EC 3.2.1.55), encoded by ROI_16610 or ROI_16900 or ROI_22640 or ROI_37890.

Genes: ROI_06920, ROI_36270, ROI_01310, ROI_01400, ROI_25600, ROI_08330, ROI_33930, ROI_38280, ROI_08280, ROI_08270, ROI_04580, ROI_04940, ROI_21590, ROI_38020, ROI_38010, ROI_36100, ROI_06900, ROI_33790, ROI_22640, ROI_23910, ROI_32790, ROI_33050, ROI_37890, ROI_15570, ROI_15580, ROI_15600, ROI_41240, ROI_06910, ROI_04390, ROI_15660, ROI_30030, ROI_25660, ROI_35740, ROI_19160, ROI_16610, ROI_16900